# Phosphonate and phosphinate metabolism - Brucella melitensis bv. 3 Ether
KEGG pathway bmee00440
Organism: Brucella melitensis bv. 3 Ether (Prokaryotes > Bacteria > Alphaproteobacteria > Brucella)
Genes are placed on KEGG's reference pathway by orthology. The organism may not use every step.
Class: Metabolism > Metabolism of other amino acids

Natural products containing carbon-phosphorous bonds, so-called C-P compounds, are derivatives of phosphonate and phosphinate with substitution of alkyl group for hydrogen of phosphorus-hydrogen bonds. C-P compounds have been found in many organisms, but only protists and bacteria, mostly Actinobacteria, have biosynthetic capacity. A common reaction in the biosynthetic pathway is C-P bond forming reaction from phosphoenolpyruvate (PEP) to phosphonopyruvate (PnPy) catalyzed by PEP phosphomutase. 2-Aminoethylphosphonate (AEP) is the most abundant C-P compound in the natural world. AEP derivatives include phosphonoprotein, phosphonoglycan, and phosphonolipid. Other known C-P compounds are bioactive substances used in medicine (antibiotics) and agriculture (herbicide) such as fosfomycin, FR-33289, rhizocticin, and bialaphos.

## Reactions
  alpha-D-Ribose 1-methylphosphonate 5-triphosphate => alpha-D-Ribose 1-methylphosphonate 5-phosphate. alpha-D-Ribose 1-methylphosphonate 5-triphosphate + H2O <=> alpha-D-Ribose 1-methylphosphonate 5-phosphate + Diphosphate (R10186, EC 3.6.1.63). Catalysed by alpha-D-ribose 1-methylphosphonate 5-triphosphate diphosphatase: phnM (DK62_550).
  alpha-D-Ribose 1,2-cyclic phosphate 5-phosphate => D-Ribose 1,5-bisphosphate. alpha-D-Ribose 1,2-cyclic phosphate 5-phosphate + H2O <=> D-Ribose 1,5-bisphosphate (R10205, EC 3.1.4.55). Catalysed by phosphoribosyl 1,2-cyclic phosphate phosphodiesterase: DK62_425.
